One subsystem of Core_model_1_0_0_alpha (Toepfer-Lab/C3-C4_spectrum), a genome-scale metabolic model of an organism or community that the file does not name: 6 reactions.

- ATP + L-Glutamate => L-GLUTAMATE-5-P + ADP in the cytoplasm. GLUTKIN-RXN:Glutamate 5-kinase (EC 2.7.2.11), no gene assigned.
- H+ + NADPH + L-GLUTAMATE-5-P => Pi + L-GLUTAMATE-GAMMA-SEMIALDEHYDE_c + NADP in the cytoplasm. GLUTSEMIALDEHYDROG-RXN (EC 1.2.1.41), no gene assigned.
- L-GLUTAMATE-GAMMA-SEMIALDEHYDE_c <=> L-DELTA1-PYRROLINE-5-CARBOXYLATE_c + H2O in the cytoplasm. SPONTPRO-RXN:NIL, no gene assigned.
- H+ + NADPH + L-DELTA1-PYRROLINE-5-CARBOXYLATE_c => NADP + L-Proline in the cytoplasm. PYRROLINECARBREDUCT-RXN:Pyrroline-5-carboxylate reductase (EC 1.5.1.2), no gene assigned.
- H+ + NADH + L-DELTA1-PYRROLINE-5-CARBOXYLATE_c => NAD + L-Proline in the cytoplasm. PYRROLINECARBREDUCT-RXN:Pyrroline-5-carboxylate reductase (EC 1.5.1.2), no gene assigned.
- L GLUTAMATE GAMMA SEMIALDEHYDE <=> H+ + L-DELTA-PYRROLINE_5-CARBOXYLATE + H2O in the mitochondrion. SPONTPRO-RXN:NIL, no gene assigned.

Subsystem: L-proline biosynthesis I (from L-glutamate)